One subsystem of KBase model GCF_000204135.1, a genome-scale metabolic model of Chlamydia pecorum E58: 5 reactions and 2 genes.
The model file names no subsystems; reactions are grouped by the subsystem or pathway that their identifiers have in BiGG, VMH, KEGG or MetaCyc, so a group may be only a fragment of its pathway.

1. 5,10-methylenetetrahydrofolate:NADP+ oxidoreductase, EC 1.5.1.5
   NADP + 5-10-Methylenetetrahydrofolate <=> NADPH + 5-10-Methenyltetrahydrofolate  (cytosol)
   Genes: G5S_RS03520

2. 5,10-Methenyltetrahydrofolate 5-hydrolase(decyclizing), EC 3.5.4.9
   H2O + 5-10-Methenyltetrahydrofolate <=> H+ + 10-Formyltetrahydrofolate  (cytosol)
   Genes: G5S_RS03520

3. 5-Formyltetrahydrofolate cyclo-ligase (ADP-forming), EC 6.3.3.2
   ATP + 5-Formyltetrahydrofolate => ADP + Phosphate + 5-10-Methenyltetrahydrofolate  (cytosol)
   Genes: G5S_RS01270

4. 5,6,7,8-Tetrahydrofolate:NADP+ oxidoreductase, EC 1.5.1.3
   NADPH + H+ + Dihydrofolate => NADP + Tetrahydrofolate  (cytosol)

5. 5-methyltetrahydrofolate:NAD+ oxidoreductase, EC 1.5.1.20
   NADH + H+ + 5-10-Methylenetetrahydrofolate => NAD + 5-Methyltetrahydrofolate  (cytosol)

Subsystem: One carbon pool by folate